Cardiolipin Biosynthesis CL(18:2(9Z,12Z)/20:4(5Z,8Z,11Z,14Z)/20:5(5Z,8Z,11Z,14Z,17Z)/18:2(9Z,12Z)) (SMP0296357, PW302000)

Organism: Mus musculus
Category: Metabolite Pathway / Metabolic
Propagated by homology from SMP0218259

Description
Cardiolipin (CL) is an important component of the inner mitochondrial membrane where it constitutes about 20% of the total lipid composition. It is essential for the optimal function of numerous enzymes that are involved in mitochondrial energy metabolism (Wikipedia). Cardiolipin biosynthesis occurs mainly in the mitochondria, but there also exists an alternative synthesis route for CDP-diacylglycerol that takes place in the endoplasmic reticulum. This second route may supplement this pathway. All membrane-localized enzymes are coloured dark green in the image. First, dihydroxyacetone phosphate (or glycerone phosphate) from glycolysis is used by the cytosolic enzyme glycerol-3-phosphate dehydrogenase [NAD(+)] to synthesize sn-glycerol 3-phosphate. Second, the mitochondrial outer membrane enzyme glycerol-3-phosphate acyltransferase esterifies an acyl-group to the sn-1 position of sn-glycerol 3-phosphate to form 1-acyl-sn-glycerol 3-phosphate (lysophosphatidic acid or LPA). Third, the enzyme 1-acyl-sn-glycerol-3-phosphate acyltransferase converts LPA into phosphatidic acid (PA or 1,2-diacyl-sn-glycerol 3-phosphate) by esterifying an acyl-group to the sn-2 position of the glycerol backbone. PA is then transferred to the inner mitochondrial membrane to continue cardiolipin synthesis. Fourth, magnesium-dependent phosphatidate cytidylyltransferase catalyzes the conversion of PA into CDP-diacylglycerol. Fifth, CDP-diacylglycerol--glycerol-3-phosphate 3-phosphatidyltransferase synthesizes phosphatidylglycerophosphate (PGP). Sixth, phosphatidylglycerophosphatase and protein-tyrosine phosphatase dephosphorylates PGP to form phosphatidylglycerol (PG). Last, cardiolipin synthase catalyzes the synthesis of cardiolipin by transferring a phosphatidyl group from a second CDP-diacylglycerol to PG. It requires a divalent metal cation cofactor.

Proteins
Glycerol-3-phosphate dehydrogenase [NAD(+)], cytoplasmic (Gpd1, P13707); Glycerol-3-phosphate dehydrogenase [NAD(+)], cytoplasmic (Gpd1, Q5DTS5); Glycerol-3-phosphate acyltransferase

Genes in the diagram
Gpam

Metabolites
Coenzyme A; Dihydroxyacetone phosphate; Glycerol 3-phosphate; Hydrogen Ion; Linoleoyl-CoA; NAD; NADH

Reactions among these elements
1. Dihydroxyacetone phosphate + NADH => Glycerol 3-phosphate + NAD; catalysed by Glycerol-3-phosphate dehydrogenase [NAD(+)], cytoplasmic (Gpd1)

References
PMID 3027100, PMID 3755721, PMID 3015943, PMID 1721057, PMID 16682971, PMID 16141072